One subsystem of 495.31 (emmamglass/PATHGENN), a genome-scale metabolic model of Neisseria elongata: 4 reactions and 6 genes.
The model file names no subsystems; reactions are grouped by the subsystem or pathway that their identifiers have in BiGG, VMH, KEGG or MetaCyc, so a group may be only a fragment of its pathway.
Identifiers like mtho:MOTHE_c06240 are KEGG genes, often of other species, which seem to stand in for this genome's matching genes.

- UDP-glucose <=> UDP-galactose in the cytosol. 4-epimerase (EC 5.1.3.2), encoded by mtho:MOTHE_c06240 or nel:NELON_10720 or pphr:APZ00_11270.
- D-Galactose 1-phosphate + UDP-glucose <=> UDP-galactose + Glucose-1-phosphate in the cytosol. UDPglucose:alpha-D-galactose-1-phosphate uridylyltransferase (EC 2.7.7.12), encoded by nel:NELON_07430.
- Galactose + ATP <=> ADP + H+ + D-Galactose 1-phosphate in the cytosol. ATP:D-galactose 1-phosphotransferase (EC 2.7.1.6), encoded by nel:NELON_07465.
- beta-Lactose + H2O <=> beta D-Galactose + ALPHA-D-GLUCOSE in the cytosol. Lactose galactohydrolase (EC 3.2.1.108), encoded by vcy:IX92_02450.

Subsystem: Galactose metabolism